# Pentose phosphate pathway - Pseudoxanthomonas suwonensis J1
KEGG pathway psuw00030
Organism: Pseudoxanthomonas suwonensis J1 (Prokaryotes > Bacteria > other Gammaproteobacteria > Pseudoxanthomonas)
Derived from the reference map by orthology, which does not show that the pathway is active here.
Class: Metabolism > Carbohydrate metabolism

Pentose phosphate pathway (Pentose phosphate cycle) (module M00004, complete in this genome):
Step 1: beta-D-Glucose 6-phosphate => D-Glucono-1,5-lactone 6-phosphate. beta-D-Glucose 6-phosphate + NADP+ <=> D-Glucono-1,5-lactone 6-phosphate + NADPH + H+ (R02736, EC 1.1.1.363, 1.1.1.49). Catalysed by glucose-6-phosphate 1-dehydrogenase: WQ53_00875. Alternatively: beta-D-Glucose 6-phosphate + NAD+ <=> D-Glucono-1,5-lactone 6-phosphate + NADH + H+ (R10907, EC 1.1.1.363). Catalysed by glucose-6-phosphate 1-dehydrogenase: WQ53_00875.
Step 2: D-Glucono-1,5-lactone 6-phosphate => 6-Phospho-D-gluconate. D-Glucono-1,5-lactone 6-phosphate + H2O <=> 6-Phospho-D-gluconate (R02035, EC 3.1.1.31). Catalysed by 6-phosphogluconolactonase: WQ53_00885.
Step 3: 6-Phospho-D-gluconate => D-Ribulose 5-phosphate. 6-Phospho-D-gluconate + NADP+ <=> D-Ribulose 5-phosphate + CO2 + NADPH + H+ (R01528, EC 1.1.1.44). Catalysed by 6-phosphogluconate dehydrogenase: WQ53_10510. Alternatively: 6-Phospho-D-gluconate + NAD+ <=> D-Ribulose 5-phosphate + CO2 + NADH + H+ (R10221, EC 1.1.1.343). Catalysed by 6-phosphogluconate dehydrogenase: WQ53_10510.
Step 4: D-Ribulose 5-phosphate <=> D-Xylulose 5-phosphate (R01529, EC 5.1.3.1). Catalysed by ribulose-phosphate 3-epimerase: WQ53_10915.
Step 5: From the product of step 3: D-Ribulose 5-phosphate <=> D-Ribose 5-phosphate. D-Ribose 5-phosphate <=> D-Ribulose 5-phosphate (R01056, EC 5.3.1.6). Catalysed by ribose 5-phosphate isomerase A: WQ53_04915.
Step 6: D-Ribose 5-phosphate + D-Xylulose 5-phosphate <=> Sedoheptulose 7-phosphate + D-Glyceraldehyde 3-phosphate. Sedoheptulose 7-phosphate + D-Glyceraldehyde 3-phosphate <=> D-Ribose 5-phosphate + D-Xylulose 5-phosphate (R01641, EC 2.2.1.1). Catalysed by transketolase: WQ53_04125.
Step 7: Sedoheptulose 7-phosphate + D-Glyceraldehyde 3-phosphate <=> D-Erythrose 4-phosphate + D-Fructose 6-phosphate (R08575, EC 2.2.1.2). Catalysed by transaldolase: WQ53_11920.
Step 8: D-Erythrose 4-phosphate + D-Xylulose 5-phosphate <=> D-Fructose 6-phosphate + D-Glyceraldehyde 3-phosphate. D-Fructose 6-phosphate + D-Glyceraldehyde 3-phosphate <=> D-Erythrose 4-phosphate + D-Xylulose 5-phosphate (R01067, EC 2.2.1.1). Catalysed by transketolase: WQ53_04125.
Step 9: D-Fructose 6-phosphate <=> alpha-D-Glucose 6-phosphate. alpha-D-Glucose 6-phosphate <=> D-Fructose 6-phosphate (R13199, EC 5.3.1.9). Catalysed by glucose-6-phosphate isomerase: WQ53_13400.
Step 10: alpha-D-Glucose 6-phosphate <=> beta-D-Glucose 6-phosphate (R02739, EC 5.3.1.9). Catalysed by glucose-6-phosphate isomerase: WQ53_13400.

Entner-Doudoroff pathway, glucose-6P => glyceraldehyde-3P + pyruvate (module M00008, complete in this genome):
Step 1: beta-D-Glucose 6-phosphate => D-Glucono-1,5-lactone 6-phosphate. Reaction R02736 (WQ53_00875), as in step 1 of module M00004.
Step 2: D-Glucono-1,5-lactone 6-phosphate => 6-Phospho-D-gluconate. Reaction R02035 (WQ53_00885), as in step 2 of module M00004.
Step 3: 6-Phospho-D-gluconate => 2-Dehydro-3-deoxy-6-phospho-D-gluconate. 6-Phospho-D-gluconate <=> 2-Dehydro-3-deoxy-6-phospho-D-gluconate + H2O (R02036, EC 4.2.1.12). Catalysed by phosphogluconate dehydratase: WQ53_00890.
Step 4: 2-Dehydro-3-deoxy-6-phospho-D-gluconate <=> D-Glyceraldehyde 3-phosphate + Pyruvate (R05605, EC 4.1.2.14). Catalysed by 2-dehydro-3-deoxyphosphogluconate aldolase / (4S)-4-hydroxy-2-oxoglutarate aldolase: WQ53_00895.

Further reactions:
D-Fructose 6-phosphate => D-Fructose 1,6-bisphosphate. ATP + D-Fructose 6-phosphate <=> ADP + D-Fructose 1,6-bisphosphate (R00756, EC 2.7.1.11). Catalysed by ATP-dependent phosphofructokinase / diphosphate-dependent phosphofructokinase: WQ53_05030.
D-Fructose 1,6-bisphosphate <=> D-Glyceraldehyde 3-phosphate. D-Fructose 1,6-bisphosphate <=> Glycerone phosphate + D-Glyceraldehyde 3-phosphate (R01068, EC 4.1.2.13). Catalysed by fructose-bisphosphate aldolase, class I: WQ53_11930, WQ53_07630.
D-Ribose 5-phosphate <=> 5-Phospho-alpha-D-ribose 1-diphosphate. ATP + D-Ribose 5-phosphate <=> AMP + 5-Phospho-alpha-D-ribose 1-diphosphate (R01049, EC 2.7.6.1). Catalysed by ribose-phosphate pyrophosphokinase: WQ53_03865.
2-Dehydro-3-deoxy-D-gluconate => 2-Dehydro-3-deoxy-6-phospho-D-gluconate. ATP + 2-Dehydro-3-deoxy-D-gluconate <=> ADP + 2-Dehydro-3-deoxy-6-phospho-D-gluconate (R01541, EC 2.7.1.45). Catalysed by 2-dehydro-3-deoxygluconokinase: WQ53_07895.
D-Fructose 6-phosphate <=> D-Fructose 1,6-bisphosphate. Diphosphate + D-Fructose 6-phosphate <=> Orthophosphate + D-Fructose 1,6-bisphosphate (R00764, EC 2.7.1.90). Catalysed by ATP-dependent phosphofructokinase / diphosphate-dependent phosphofructokinase: WQ53_05030.
alpha-D-Glucose 6-phosphate <=> beta-D-Fructose 6-phosphate (R02740, EC 5.3.1.9). Catalysed by glucose-6-phosphate isomerase: WQ53_13400.
D-Gluconic acid => 6-Phospho-D-gluconate. ATP + D-Gluconic acid <=> ADP + 6-Phospho-D-gluconate (R01737, EC 2.7.1.12). Catalysed by gluconokinase: WQ53_09060.
D-Gluconic acid <=> 2-Keto-D-gluconic acid. D-Gluconic acid + NADP+ <=> 2-Keto-D-gluconic acid + NADPH + H+ (R01739, EC 1.1.1.215). Catalysed by glyoxylate/hydroxypyruvate/2-ketogluconate reductase: WQ53_01730.
D-Glucono-1,5-lactone => D-Gluconic acid. D-Glucono-1,5-lactone + H2O <=> D-Gluconic acid (R01519, EC 3.1.1.17). Catalysed by gluconolactonase: WQ53_08845.
D-Ribose <=> D-Ribose 5-phosphate. ATP + D-Ribose <=> ADP + D-Ribose 5-phosphate (R01051, EC 2.7.1.15). Catalysed by ribokinase: WQ53_04595.
alpha-D-Ribose 1-phosphate <=> D-Ribose 5-phosphate (R01057, EC 5.4.2.2). Catalysed by phosphomannomutase / phosphoglucomutase: WQ53_07065, WQ53_11225.
Deoxyribose <=> 2-Deoxy-D-ribose 5-phosphate. 2-Deoxy-D-ribose 5-phosphate + ADP <=> Deoxyribose + ATP (R02750, EC 2.7.1.15). Catalysed by ribokinase: WQ53_04595.

Modules complete in this genome:
Glucuronate degradation, glucuronate => pyruvate + glyceraldehyde-3P (M00061)
Pentose phosphate pathway (Pentose phosphate cycle) (M00004)
PRPP biosynthesis, ribose-5P => PRPP (M00005)
Pentose phosphate pathway, oxidative phase, glucose-6P => ribulose-5P (M00006)
Pentose phosphate pathway, non-oxidative phase, fructose-6P => ribose-5P (M00007)
Entner-Doudoroff pathway, glucose-6P => glyceraldehyde-3P + pyruvate (M00008)
